AGORA 1.03 Lactobacillus salivarius HO66, ATCC 11741: Thiamine metabolism
Organism: Lactobacillus salivarius HO66, ATCC 11741
4 reactions and 4 genes.

- 4-Amino-5-hydroxymethyl-2-methylpyrimidine + ATP => 4-Amino-2-methyl-5-phosphomethylpyrimidine + ADP + proton in the cytosol. hydroxymethylpyrimidine kinase (ATP) (EC 2.7.1.49), encoded by 525364.3.peg.1453.
- 4-Amino-2-methyl-5-phosphomethylpyrimidine + ATP => 2-Methyl-4-amino-5-hydroxymethylpyrimidine diphosphate + ADP in the cytosol. phosphomethylpyrimidine kinase (EC 2.7.4.7), encoded by 525364.3.peg.1453.
- ATP + L-cysteine + 1-deoxy-D-xylulose 5-phosphate + L-tyrosine => 4-Hydroxy-benzyl alcohol + 4-Methyl-5-(2-phosphoethyl)-thiazole + L-alanine + AMP + carbon dioxide + Water + proton + Diphosphate in the cytosol. thiazole phosphate synthesis, encoded by 525364.3.peg.1025 or 525364.3.peg.826.
- ATP + Thiamin => AMP + proton + Thiamine diphosphate in the cytosol. Thiamin Pyrophosphokinase (Ec 2.7.6.2), encoded by 525364.3.peg.656.

Genes: 525364.3.peg.1453, 525364.3.peg.1025, 525364.3.peg.826, 525364.3.peg.656